Model Exported from COBRA Toolbox (hongzhonglu/yeast_GEM_multi_omics_analysis): Amino sugar and nucleotide sugar metabolism
Organism: Saccharomyces cerevisiae S288C
7 reactions and 8 genes.

1. phosphoacetylglucosamine mutase (r_0882)
   N-acetyl-D-glucosamine 6-phosphate <=> N-acetyl-alpha-D-glucosamine 1-phosphate  (cytoplasm)
   Genes: PCM1

2. UDP-N-acetylglucosamine diphosphorylase (r_1069)
   H+ + N-acetyl-alpha-D-glucosamine 1-phosphate + UTP <=> diphosphate + UDP-N-acetyl-alpha-D-glucosamine  (cytoplasm)
   Genes: QRI1

3. chitin synthase (r_0272)
   UDP-N-acetyl-alpha-D-glucosamine => chitin + H+ + UDP  (cytoplasm)
   Genes: CHS3 or CHS2 or CHS1

4. phosphoglucosamine mutase (r_0890)
   alpha-D-glucosamine 1-phosphate <=> alpha-D-glucosamine 6-phosphate  (cytoplasm)
   Genes: PCM1

5. glucosamine-6-phosphate deaminase (r_0465)
   alpha-D-glucosamine 6-phosphate + H2O => ammonium + D-fructose 6-phosphate  (cytoplasm)

6. NADH:ferricytochrome-b5 oxidoreductase (r_4196)
   NADH + 2 Ferricytochrome b5 <=> H+ + NAD + 2 Ferrocytochrome b5  (cytoplasm)
   Genes: CBR1 or PGA3
   Note: added after new annotation (PR #142)

7. NADH-cytochrome b5 reductase 1 (EC 1.6.2.2) (Microsomal cytochrome b reductase) (P35) (r_4197)
   NADH + 2 Ferricytochrome b5 <=> H+ + NAD + 2 Ferrocytochrome b5  (cytoplasm)
   Genes: CBR1 or MCR1 or PGA3
   Note: added after new annotation (PR #142)